A KEGG organism pathway
Organism: Cobetia sp. UIB-001 (Prokaryotes > Bacteria > other Gammaproteobacteria > Cobetia)
Derived from the reference map by orthology, which does not show that the pathway is active here.
Only part of this genome's gene assignments is listed here.

## Reactions
* 2-Dehydro-3-deoxy-D-arabino-heptonate 7-phosphate => 3-Dehydroquinate. 2-Dehydro-3-deoxy-D-arabino-heptonate 7-phosphate <=> 3-Dehydroquinate + Orthophosphate (R03083, EC 4.2.3.4). Catalysed by 3-dehydroquinate synthase: aroB (HA399_15340).

This pathway is Phenylalanine, tyrosine and tryptophan biosynthesis - Cobetia sp. UIB-001.
KEGG pathway cobu00400
Class: Metabolism > Amino acid metabolism
